One subsystem of 2702.336 (emmamglass/Gardnerella_Pangenome), a genome-scale metabolic model of Gardnerella vaginalis: 12 reactions and 17 genes.
The model file names no subsystems; reactions are grouped by the subsystem or pathway that their identifiers have in BiGG, VMH, KEGG or MetaCyc, so a group may be only a fragment of its pathway.
Identifiers like gva:HMPREF0424_0465 are KEGG genes, often of other species, which seem to stand in for this genome's matching genes.

1. Aspartate Racemase, EC 5.1.1.13
   L-Aspartate ⇌ D-Aspartate  (cytosol)
   Genes: gva:HMPREF0424_0465

2. Glutamate-Ammonia Ligase, EC 6.3.1.2
   ATP + NH3 + L-Glutamate → ADP + Phosphate + L-Glutamine + H+  (cytosol)
   Genes: gva:HMPREF0424_1112 or gva:HMPREF0424_1140

3. GLUN, EC 3.5.1.2, 3.5.1.38, 6.3.5.4
   H2O + L-Glutamine → NH3 + L-Glutamate  (cytosol)
   Genes: gva:HMPREF0424_0917 or gva:HMPREF0424_0918 or haxi:HAALTHF_04080n

4. Glucosamine--Fructose-6-Phosphate Aminotransferase (Isomerizing), EC 2.6.1.16
   L-Glutamine + D-fructose-6-phosphate ⇌ L-Glutamate + D-Glucosamine phosphate  (cytosol)
   Genes: gva:HMPREF0424_1065

5. ALT, EC 2.6.1.2
   2-Oxoglutarate + L-Alanine ⇌ Pyruvate + L-Glutamate  (cytosol)
   Genes: gva:HMPREF0424_1311 or gva:HMPREF0424_0819

6. GOGAT, EC 1.4.1.13
   NADP + 2 L-Glutamate ⇌ NADPH + 2-Oxoglutarate + L-Glutamine + H+  (cytosol)
   Genes: dms:E8L03_11935 or mcg:GL4_3123

7. Glutamate Dehydrogenase 2, EC 1.4.1.3, 1.4.1.4
   H2O + NADP + L-Glutamate ⇌ NADPH + NH3 + 2-Oxoglutarate + H+  (cytosol)
   Genes: dms:E8L03_11935 or mcg:GL4_3123

8. 2-oxoglutarate-glutamate aminotransferase, EC 2.6.1.1
   2-Oxoglutarate + L-Aspartate ⇌ L-Glutamate + Oxaloacetate  (cytosol)
   Genes: gva:HMPREF0424_1220

9. AS, EC 6.3.5.4
   H2O + ATP + L-Aspartate + L-Glutamine → PPi + AMP + L-Glutamate + 2 H+ + L-Asparagine  (cytosol)
   Genes: gva:HMPREF0424_0474

10. ASNN, EC 3.5.1.1, 3.5.1.38
   L-Asparagine + H2O → NH3 + L-Aspartate  (cytosol)
   Genes: frc:KX01_641

11. ARGSS, EC 6.3.4.5
   Citrulline + ATP + L-Aspartate → PPi + AMP + 2 H+ + L-Argininosuccinate  (cytosol)
   Genes: gva:HMPREF0424_0674

12. 2-(Nomega-L-arginino)succinate arginine-lyase (fumarate-forming), EC 4.3.2.1
   L-Argininosuccinate ⇌ L-Arginine + Fumarate  (cytosol)
   Genes: cbol:CGC65_22565 or gva:HMPREF0424_0675

Subsystem: Alanine, aspartate and glutamate metabolism